Beta-alanine metabolism in Homo sapiens
Subsystem of blankName (QuantitativeBiology/ai-hackathon-humangem), a genome-scale metabolic model of Homo sapiens. It holds 16 reactions and 20 genes.

1. spermidine:oxygen oxidoreductase (spermidine-forming) (MAR04078), EC 1.5.3.17
   H2O + O2 + spermine => 3-amino-propanal + H2O2 + spermidine  (cytosol)
   Genes: SMOX
   Rhea 25804; KEGG R09076

2. MAR04079, EC 1.2.1.3
   3-amino-propanal + H2O + NADP+ => beta-alanine + 2 H+ + NADPH  (cytosol)
   Genes: ALDH3A2 or ALDH2 or ALDH1B1 or ALDH9A1 or ALDH7A1

3. L-histidine:beta-alanine ligase (ADP-forming) (MAR04425), EC 6.3.2.11
   ATP + beta-alanine + histidine => AMP + carnosine + H+ + PPi  (cytosol)
   Genes: CARNS1
   Evidence: PMID 448355, 487087
   Rhea 19297; KEGG R01164; MetaNetX MNXR105319, MNXR106848

4. Nalpha-(beta-alanyl)-L-histidine hydrolase (MAR04427), EC 3.4.13.3, 3.4.13.20
   carnosine + H2O => beta-alanine + histidine  (cytosol)
   Genes: CNDP2 or CNDP1
   Evidence: PMID 2334521, 4026801
   Rhea 59360; KEGG R01166; MetaNetX MNXR100638, MNXR106849

5. MAR07993, EC 1.2.1.3
   3-amino-propanal + H2O + NAD+ => beta-alanine + 2 H+ + NADH  (cytosol)
   Genes: ALDH3A2 or ALDH2 or ALDH1B1 or ALDH9A1 or ALDH7A1
   MetaNetX MNXR95891

6. spermidine:(acceptor) oxidoreductase (MAR07991)
   H2O + O2 + spermidine => 1,3-diaminopropane + 4-aminobutanal + H2O2  (cytosol)
   Rhea 25820; KEGG R01914; MetaNetX MNXR104481

7. MAR07992, EC 1.4.3.6, 1.4.3.21, 1.4.3.22
   1,3-diaminopropane + H2O + O2 => 3-amino-propanal + H+ + H2O2 + NH3  (cytosol)
   Genes: AOC1 or AOC3 or AOC2
   Evidence: PMID 15035803, 8920635, 9653080
   MetaNetX MNXR94687

8. 4-aminobutanal:NAD+ 1-oxidoreductase (MAR04689), EC 1.2.1.19
   4-aminobutanal + H2O + NAD+ => 4-aminobutyrate + 2 H+ + NADH  (cytosol)
   Genes: ALDH9A1
   Rhea 19105; KEGG R02549; MetaNetX MNXR95191

9. L-aspartate 1-carboxy-lyase (beta-alanine-forming) (MAR04174), EC 4.1.1.11, 4.1.1.15
   aspartate + H+ => beta-alanine + CO2  (cytosol)
   Genes: GAD1 or GAD2
   Evidence: PMID 10411630, 12887686, 1516767, 2878977, 6387051, 6707648
   Rhea 19497; KEGG R00489; MetaNetX MNXR96077

10. beta-alanine:2-oxoglutarate aminotransferase (MAR04330), EC 2.6.1.55, 2.6.1.19
   3-oxopropanoate + glutamate <=> AKG + beta-alanine  (mitochondria)
   Genes: ABAT
   Evidence: PMID 10447691, 23842, 3113494, 3132542, 4154214, 4719123, 7851425
   Rhea 30699; KEGG R00908; MetaNetX MNXR95862

11. 3-ureidopropanoate amidohydrolase (MAR04347), EC 3.5.1.6
   3-ureidopropionate + H+ + H2O => beta-alanine + CO2 + NH3  (cytosol)
   Genes: UPB1
   Evidence: PMID 10542323, 15638804, 3678231
   Rhea 11184; KEGG R00905; MetaNetX MNXR96347

12. 4-aminobutanal:NAD+ 1-oxidoreductase (MAR04688), EC 1.2.1.3, 1.2.1.19
   4-aminobutanal + H2O + NAD+ => 4-aminobutyrate + 2 H+ + NADH  (mitochondria)
   Genes: ALDH3A2 or ALDH2 or ALDH1B1 or ALDH9A1 or ALDH7A1
   Evidence: PMID 2925663, 8155713, 8269919, 8786138, 9417993
   Rhea 19105; KEGG R02549; MetaNetX MNXR95191

13. 3-Hydroxypropionyl-CoA hydro-lyase (MAR04735), EC 4.2.1.17
   acrylyl-CoA + H2O <=> 3-hydroxypropionyl-CoA  (mitochondria)
   Genes: ECHS1
   Evidence: PMID 10671535
   Rhea 26518; KEGG R03045; MetaNetX MNXR100691

14. 3-Hydroxyisobutyryl-Coenzyme A Hydrolase (MAR00043), EC 3.1.2.4
   H2O + 3-hydroxypropionyl-CoA => CoA + H+ + hydracrylate  (cytosol)
   Genes: HIBCH
   Evidence: PMID 8824301
   MetaNetX MNXR94900

15. Beta-Aminopropion Aldehyde:NAD+ Oxidoreductase, Mitochondrial (MAR00088), EC 1.5.1.12
   H2O + NAD+ + 3-amino-propanal => beta-alanine + 2 H+ + NADH  (mitochondria)
   Genes: ALDH2 or ALDH1B1 or ALDH4A1
   MetaNetX MNXR95891

16. Propenoyl Coenzyme A Hydrolase, Peroxisomal (MAR01655), EC 4.2.1.17
   H2O + acrylyl-CoA => 3-hydroxypropionyl-CoA  (peroxisome)
   Genes: EHHADH
   Evidence: PMID 8188243
   MetaNetX MNXR100691